Path2Models BMID000000140605: Fatty acid biosynthesis
Organism: Legionella pneumophila (strain Paris)
44 reactions and 22 genes.
The model assigns no subsystems; reactions are grouped by the KEGG pathway of their KEGG reaction, so a group may be only a fragment of its pathway. Arrows are two-way because the pipeline did not curate directions.

1. R07765 (MNXR1839_i), EC 1.3.1.93
   H(+) + NADH(2-) + (2E)-Octadecenoyl-[acp] <=> Octadecanoyl-[acyl-carrier protein] + NAD(+)  (intracellular)
   Genes: lpp1821
   KEGG R07765

2. Acyl-[acyl-carrier-protein],hydrogen-donor:oxygen oxidoreductase (MNXR59480_i), EC 1.14.19.2
   Oleoyl-[acyl-carrier protein] + 2 H2O + an oxidized electron acceptor <=> Octadecanoyl-[acyl-carrier protein] + AH2 + dioxygen  (intracellular)
   Genes: lpp0319 or lpp0618
   KEGG R03370

3. Hexadecanoyl-[acyl-carrier protein]:malonyl-CoA C-acyltransferase(decarboxylating, oxoacyl- and enoyl-reducing) (MNXR1835_i), EC 1.3.1.9, 2.3.1.86
   H(+) + NADH(2-) + trans-Hexadec-2-enoyl-[acp] <=> NAD(+) + palmitoyl-[acyl-carrier protein]  (intracellular)
   Genes: lpp1821
   KEGG R04969

4. R07762 (MNXR36453_i), EC 2.3.1.179, 2.3.1.199, 2.3.1.41
   CO(2) + 3-Oxostearoyl-[acp] + holo-[acyl-carrier protein] <=> carboxyacetyl-[acyl-carrier protein] + palmitoyl-[acyl-carrier protein]  (intracellular)
   Genes: lpp1352 or lpp0116 or lpp0426 or lpp0427
   KEGG R07762

5. Hexadecanoyl-[acyl-carrier protein:malonyl-CoA C-acyltransferase(decarboxylating, oxoacyl- and enoyl-reducing and thioester-hydrolysing) (MNXR1836_i), EC 1.3.1.10, 2.3.1.85
   H(+) + trans-Hexadec-2-enoyl-[acp] + NADPH <=> NADP(+) + palmitoyl-[acyl-carrier protein]  (intracellular)
   Genes: lpp1821
   KEGG R04970

6. R07763 (MNXR192_i), EC 1.1.1.100
   H(+) + 3-Oxostearoyl-[acp] + NADPH <=> 3-Hydroxyoctadecanoyl-[acp] + NADP(+)  (intracellular)
   Genes: lpp1350 or lpp2184
   KEGG R07763

7. R07764 (MNXR148_i), EC 4.2.1.134
   H2O + (2E)-Octadecenoyl-[acp] <=> 3-Hydroxyoctadecanoyl-[acp]  (intracellular)
   Genes: lpp0572
   KEGG R07764

8. (3R)-3-Hydroxypalmitoyl-[acyl-carrier-protein]:NADP+ oxidoreductase (MNXR190_i), EC 1.1.1.100, 2.3.1.85, 2.3.1.86
   H(+) + 3-oxopalmitoyl-[acyl-carrier protein] + NADPH <=> (3R)-3-Hydroxypalmitoyl-[acyl-carrier protein] + NADP(+)  (intracellular)
   Genes: lpp1350 or lpp2184
   KEGG R04543

9. (3R)-3-Hydroxypalmitoyl-[acyl-carrier-protein] hydro-lyase (MNXR146_i), EC 2.3.1.85, 2.3.1.86, 4.2.1.59, 4.2.1.61
   H2O + trans-Hexadec-2-enoyl-[acp] <=> (3R)-3-Hydroxypalmitoyl-[acyl-carrier protein]  (intracellular)
   Genes: lpp0572
   KEGG R04544

10. (3R)-3-Hydroxytetradecanoyl-[acyl-carrier-protein]:NADP+ oxidoreductase (MNXR188_i), EC 1.1.1.100, 2.3.1.85, 2.3.1.86
   H(+) + 3-Oxotetradecanoyl-[acp] + NADPH <=> (3R)-3-Hydroxytetradecanoyl-[acyl-carrier protein] + NADP(+)  (intracellular)
   Genes: lpp1350 or lpp2184
   KEGG R04566

11. (3R)-3-Hydroxypalmitoyl-[acyl-carrier-protein] hydro-lyase (MNXR144_i), EC 2.3.1.85, 2.3.1.86, 4.2.1.59, 4.2.1.61
   H2O + trans-Tetradec-2-enoyl-[acp] <=> (3R)-3-Hydroxytetradecanoyl-[acyl-carrier protein]  (intracellular)
   Genes: lpp0572
   KEGG R04568

12. (3R)-3-Hydroxydodecanoyl-[acyl-carrier-protein]:NADP+ oxidoreductase (MNXR186_i), EC 1.1.1.100, 2.3.1.85, 2.3.1.86
   H(+) + 3-Oxododecanoyl-[acp] + NADPH <=> (R)-3-Hydroxydodecanoyl-[acp] + NADP(+)  (intracellular)
   Genes: lpp1350 or lpp2184
   KEGG R04964

13. (3R)-3-Hydroxybutanoyl-[acyl-carrier-protein] hydro-lyase (MNXR142_i), EC 2.3.1.85, 2.3.1.86, 4.2.1.58, 4.2.1.59, 4.2.1.60, 4.2.1.61
   H2O + trans-Dodec-2-enoyl-[acp] <=> (R)-3-Hydroxydodecanoyl-[acp]  (intracellular)
   Genes: lpp0572
   KEGG R04965

14. (3R)-3-Hydroxydecanoyl-[acyl-carrier-protein]:NADP+ oxidoreductase (MNXR185_i), EC 1.1.1.100, 2.3.1.85, 2.3.1.86
   H(+) + 3-Oxodecanoyl-[acp] + NADPH <=> (3R)-3-Hydroxydecanoyl-[acyl-carrier protein] + NADP(+)  (intracellular)
   Genes: lpp1350 or lpp2184
   KEGG R04534

15. (3R)-3-Hydroxybutanoyl-[acyl-carrier-protein] hydro-lyase (MNXR141_i), EC 2.3.1.85, 2.3.1.86, 4.2.1.58, 4.2.1.59, 4.2.1.60, 4.2.1.61
   H2O + trans-Dec-2-enoyl-[acp] <=> (3R)-3-Hydroxydecanoyl-[acyl-carrier protein]  (intracellular)
   Genes: lpp0572
   KEGG R04535

16. (3R)-3-Hydroxyoctanoyl-[acyl-carrier-protein]:NADP+ oxidoreductase (MNXR196_i), EC 1.1.1.100, 2.3.1.85, 2.3.1.86
   H(+) + 3-Oxooctanoyl-[acp] + NADPH <=> (3R)-3-Hydroxyoctanoyl-[acyl-carrier protein] + NADP(+)  (intracellular)
   Genes: lpp1350 or lpp2184
   KEGG R04536

17. (3R)-3-Hydroxybutanoyl-[acyl-carrier-protein] hydro-lyase (MNXR152_i), EC 2.3.1.85, 2.3.1.86, 4.2.1.58, 4.2.1.59, 4.2.1.61
   H2O + trans-Oct-2-enoyl-[acp] <=> (3R)-3-Hydroxyoctanoyl-[acyl-carrier protein]  (intracellular)
   Genes: lpp0572
   KEGG R04537

18. (3R)-3-Hydroxyhexanoyl-[acyl-carrier-protein]:NADP+ oxidoreductase (MNXR195_i), EC 1.1.1.100, 2.3.1.85, 2.3.1.86
   H(+) + 3-Oxohexanoyl-[acp] + NADPH <=> (R)-3-Hydroxyhexanoyl-[acp] + NADP(+)  (intracellular)
   Genes: lpp1350 or lpp2184
   KEGG R04953

19. (3R)-3-Hydroxybutanoyl-[acyl-carrier-protein] hydro-lyase (MNXR151_i), EC 2.3.1.85, 2.3.1.86, 4.2.1.58, 4.2.1.59
   H2O + trans-Hex-2-enoyl-[acp] <=> (R)-3-Hydroxyhexanoyl-[acp]  (intracellular)
   Genes: lpp0572
   KEGG R04954

20. (3R)-3-Hydroxybutanoyl-[acyl-carrier protein]:NADP+ oxidoreductase (MNXR15709_i), EC 1.1.1.100, 2.3.1.85, 2.3.1.86
   H(+) + acetoacetyl-[acyl-carrier protein] + NADPH <=> NADP(+) + (3R)-3-Hydroxybutanoyl-[acyl-carrier protein]  (intracellular)
   Genes: lpp1350 or lpp2184
   KEGG R04533

21. (3R)-3-Hydroxybutanoyl-[acyl-carrier-protein] hydro-lyase (MNXR7646_i), EC 4.2.1.58, 4.2.1.59
   H2O + But-2-enoyl-[acyl-carrier protein] <=> (3R)-3-Hydroxybutanoyl-[acyl-carrier protein]  (intracellular)
   Genes: lpp0572
   KEGG R04428

22. Tetradecanoyl-[acyl-carrier protein]:malonyl-CoA C-acyltransferase(decarboxylating, oxoacyl- and enoyl-reducing and thioester-hydrolysing) (MNXR1832_i), EC 1.3.1.10, 2.3.1.85
   H(+) + trans-Tetradec-2-enoyl-[acp] + NADPH <=> NADP(+) + myristoyl-[acyl-carrier protein]  (intracellular)
   Genes: lpp1821
   KEGG R04967

23. Tetradecanoyl-[acyl-carrier protein]:malonyl-[acyl-carrier-protein] C-acyltransferase (decarboxylating) (MNXR36129_i), EC 2.3.1.179, 2.3.1.180, 2.3.1.41, 2.3.1.85, 2.3.1.86
   CO(2) + 3-oxopalmitoyl-[acyl-carrier protein] + holo-[acyl-carrier protein] <=> carboxyacetyl-[acyl-carrier protein] + myristoyl-[acyl-carrier protein]  (intracellular)
   Genes: lpp1352 or lpp0116 or lpp0426 or lpp0427
   KEGG R04968

24. Acyl-[acyl-carrier-protein]:malonyl-[acyl-carrier-protein] C-acyltransferase (decarboxylating) (MNXR36022_i), EC 2.3.1.179, 2.3.1.180, 2.3.1.41, 2.3.1.85, 2.3.1.86
   acetyl-[acyl-carrier protein] + carboxyacetyl-[acyl-carrier protein] <=> acetoacetyl-[acyl-carrier protein] + CO(2) + holo-[acyl-carrier protein]  (intracellular)
   Genes: lpp1348 or lpp1601 or lpp2180 or lpp2185 or lpp0116 or lpp0426 or lpp0427 or lpp1352
   KEGG R04355

25. acetyl-CoA:[acyl-carrier-protein] S-acetyltransferase (MNXR35617_i), EC 2.3.1.179, 2.3.1.180, 2.3.1.38, 2.3.1.41, 2.3.1.85, 2.3.1.86
   CoA + acetyl-[acyl-carrier protein] <=> acetyl-CoA(4-) + holo-[acyl-carrier protein]  (intracellular)
   Genes: lpp1348 or lpp1601 or lpp2180 or lpp2185
   KEGG R01624

26. dodecanoyl-[acyl-carrier-protein]:malonyl-[acyl-carrier-protein] C-acyltransferase (decarboxylating) (MNXR54913_i), EC 2.3.1.179, 2.3.1.180, 2.3.1.41, 2.3.1.85, 2.3.1.86
   CO(2) + 3-Oxotetradecanoyl-[acp] + holo-[acyl-carrier protein] <=> carboxyacetyl-[acyl-carrier protein] + a dodecanoyl-[acp]  (intracellular)
   Genes: lpp1352 or lpp0116 or lpp0426 or lpp0427
   KEGG R04726

27. Dodecanoyl-[acyl-carrier protein]:malonyl-CoA C-acyltransferase(decarboxylating, oxoacyl- and enoyl-reducing) (MNXR55308_i), EC 1.3.1.9, 2.3.1.86
   H(+) + NADH(2-) + trans-Dodec-2-enoyl-[acp] <=> a dodecanoyl-[acp] + NAD(+)  (intracellular)
   Genes: lpp1821
   KEGG R04724

28. Dodecanoyl-[acyl-carrier protein]: malonyl-CoA C-acyltransferase(decarboxylating, oxoacyl- and enoyl-reducing and thioester-hydrolysing) (MNXR55309_i), EC 1.3.1.10, 2.3.1.85
   H(+) + trans-Dodec-2-enoyl-[acp] + NADPH <=> NADP(+) + a dodecanoyl-[acp]  (intracellular)
   Genes: lpp1821
   KEGG R04725

29. Decanoyl-[acyl-carrier protein]:malonyl-CoA C-acyltransferase(decarboxylating, oxoacyl- and enoyl-reducing and thioester-hydrolysing) (MNXR1826_i), EC 1.3.1.10, 2.3.1.85
   H(+) + trans-Dec-2-enoyl-[acp] + NADPH <=> decanoyl-[acyl-carrier protein] + NADP(+)  (intracellular)
   Genes: lpp1821
   KEGG R04962

30. Decanoyl-[acyl-carrier protein]:malonyl-[acyl-carrier-protein] C-acyltransferase (decarboxylating) (MNXR36128_i), EC 2.3.1.179, 2.3.1.180, 2.3.1.41, 2.3.1.85, 2.3.1.86
   CO(2) + 3-Oxododecanoyl-[acp] + holo-[acyl-carrier protein] <=> decanoyl-[acyl-carrier protein] + carboxyacetyl-[acyl-carrier protein]  (intracellular)
   Genes: lpp1352 or lpp0116 or lpp0426 or lpp0427
   KEGG R04963

31. Decanoyl-[acyl-carrier protein]:malonyl-CoA C-acyltransferase(decarboxylating, oxoacyl- and enoyl-reducing) (MNXR1825_i), EC 1.3.1.9, 2.3.1.86
   H(+) + NADH(2-) + trans-Dec-2-enoyl-[acp] <=> decanoyl-[acyl-carrier protein] + NAD(+)  (intracellular)
   Genes: lpp1821
   KEGG R04961

32. Tetradecanoyl-[acyl-carrier protein]:malonyl-CoA C-acyltransferase(decarboxylating, oxoacyl- and enoyl-reducing) (MNXR1831_i), EC 1.3.1.9, 2.3.1.86
   H(+) + NADH(2-) + trans-Tetradec-2-enoyl-[acp] <=> myristoyl-[acyl-carrier protein] + NAD(+)  (intracellular)
   Genes: lpp1821
   KEGG R04966

33. Octanoyl-[acyl-carrier protein]:malonyl-CoA C-acyltransferase(decarboxylating, oxoacyl- and enoyl-reducing) (MNXR1847_i), EC 1.3.1.9, 2.3.1.86
   H(+) + NADH(2-) + trans-Oct-2-enoyl-[acp] <=> NAD(+) + octanoyl-[acyl-carrier protein]  (intracellular)
   Genes: lpp1821
   KEGG R04958

34. Hexanoyl-[acyl-carrier protein]:malonyl-CoA C-acyltransferase(decarboxylating, oxoacyl- and enoyl-reducing) (MNXR1845_i), EC 1.3.1.9, 2.3.1.86
   H(+) + NADH(2-) + trans-Hex-2-enoyl-[acp] <=> Hexanoyl-[acp] + NAD(+)  (intracellular)
   Genes: lpp1821
   KEGG R04955

35. hexanoyl-[acyl-carrier protein]:malonyl-[acyl-carrier-protein] C-acyltransferase (decarboxylating) (MNXR36126_i), EC 2.3.1.179, 2.3.1.180, 2.3.1.41, 2.3.1.85, 2.3.1.86
   CO(2) + 3-Oxooctanoyl-[acp] + holo-[acyl-carrier protein] <=> carboxyacetyl-[acyl-carrier protein] + Hexanoyl-[acp]  (intracellular)
   Genes: lpp1352 or lpp0116 or lpp0426 or lpp0427
   KEGG R04957

36. Hexanoyl-[acyl-carrier protein]:oxoacyl- and enoyl-reducing and thioester-hydrolysing) (MNXR1846_i), EC 1.3.1.10, 2.3.1.85
   H(+) + trans-Hex-2-enoyl-[acp] + NADPH <=> Hexanoyl-[acp] + NADP(+)  (intracellular)
   Genes: lpp1821
   KEGG R04956

37. Octanoyl-[acyl-carrier protein]:malonyl-CoA C-acyltransferase(decarboxylating, oxoacyl- and enoyl-reducing and thioester-hydrolysing) (MNXR1848_i), EC 1.3.1.10, 2.3.1.85
   H(+) + trans-Oct-2-enoyl-[acp] + NADPH <=> NADP(+) + octanoyl-[acyl-carrier protein]  (intracellular)
   Genes: lpp1821
   KEGG R04959

38. Butyryl-[acyl-carrier protein]:malonyl-CoA C-acyltransferase(decarboxylating, oxoacyl- and enoyl-reducing and thioester-hydrolysing) (MNXR1844_i), EC 1.3.1.10
   H(+) + But-2-enoyl-[acyl-carrier protein] + NADPH <=> Butyryl-[acp] + NADP(+)  (intracellular)
   Genes: lpp1821
   KEGG R04430

39. butyryl-[acyl-carrier protein]:malonyl-[acyl-carrier-protein] C-acyltransferase (decarboxylating) (MNXR36125_i), EC 2.3.1.179, 2.3.1.180, 2.3.1.41, 2.3.1.85, 2.3.1.86
   CO(2) + 3-Oxohexanoyl-[acp] + holo-[acyl-carrier protein] <=> carboxyacetyl-[acyl-carrier protein] + Butyryl-[acp]  (intracellular)
   Genes: lpp1352 or lpp0116 or lpp0426 or lpp0427
   KEGG R04952

40. Butyryl-[acyl-carrier protein]:malonyl-CoA C-acyltransferase(decarboxylating, oxoacyl- and enoyl-reducing) (MNXR1843_i), EC 1.3.1.9, 2.3.1.86
   H(+) + NADH(2-) + But-2-enoyl-[acyl-carrier protein] <=> Butyryl-[acp] + NAD(+)  (intracellular)
   Genes: lpp1821
   KEGG R04429

41. Octanoyl-[acyl-carrier protein]:malonyl-[acyl-carrier-protein] C-acyltransferase (decarboxylating) (MNXR36127_i), EC 2.3.1.179, 2.3.1.180, 2.3.1.41, 2.3.1.85, 2.3.1.86
   CO(2) + 3-Oxodecanoyl-[acp] + holo-[acyl-carrier protein] <=> carboxyacetyl-[acyl-carrier protein] + octanoyl-[acyl-carrier protein]  (intracellular)
   Genes: lpp1352 or lpp0116 or lpp0426 or lpp0427
   KEGG R04960

42. Malonyl-CoA:[acyl-carrier-protein] S-malonyltransferase (MNXR35619_i), EC 2.3.1.0, 2.3.1.39, 2.3.1.85, 2.3.1.86
   CoA + carboxyacetyl-[acyl-carrier protein] <=> malonyl-CoA(5-) + holo-[acyl-carrier protein]  (intracellular)
   Genes: lpp1349
   KEGG R01626

43. Acetyl-CoA:carbon-dioxide ligase (ADP-forming) (MNXR358_i), EC 6.4.1.2
   H(+) + malonyl-CoA(5-) + ADP + phosphate <=> acetyl-CoA(4-) + ATP + bicarbonate  (intracellular)
   Genes: lpp0528 or lpp0529 or lpp0849 or lpp1295
   KEGG R00742

44. Palmitate:CoA ligase (AMP-forming) (MNXR2003_i), EC 6.2.1.12, 6.2.1.3
   diphosphate(3-) + AMP + palmitoyl-CoA <=> palmitate + CoA + ATP  (intracellular)
   Genes: lpp1128 or lpp1511 or lpp2182
   KEGG R01280

Genes: lpp1821, lpp0572, lpp1352, lpp0116, lpp0426, lpp0427, lpp1350, lpp2184, lpp1348, lpp1601, lpp2180, lpp2185, lpp1349, lpp1128, lpp1511, lpp2182, lpp0528, lpp0529, lpp0849, lpp1295, lpp0319, lpp0618